octanoyl-[acyl-carrier protein] biosynthesis (mitochondria, yeast) in an organism or community that the file does not name
Subsystem of C_acetobutylicum (DriesClose/Validation-PaRMMoSaHN), a genome-scale metabolic model of an organism or community that the file does not name. It holds 48 reactions and 10 genes.

- (R)-3-Hydroxybutanoyl-[acyl-carrier protein] -> H2O + But-2-enoyl-[acyl-carrier protein] in the cytosol. (3R)-3-Hydroxybutanoyl-[acyl-carrier-protein] hydro-lyase (EC 4.2.1.59, 4.2.1.58, 4.2.1.60, 4.2.1.61), encoded by BCPNCO_18225.
- (R)-3-Hydroxyacyl-[acyl-carrier protein] <-> H2O + But-2-enoyl-[acyl-carrier protein] in the cytosol. 3-hydroxyacyl-[acyl-carrier-protein] dehydratase (n-C4:0) (EC 4.2.1.59, 4.2.1.58, 4.2.1.60, 4.2.1.61), encoded by BCPNCO_18225.
- D-3-Hydroxyhexanoyl-[acp] <-> H2O + (2E)-Hexenoyl-[acp] in the cytosol. (3R)-3-Hydroxybutanoyl-[acyl-carrier-protein] hydro-lyase (EC 2.3.1.85, 2.3.1.86), encoded by BCPNCO_18225 or BCPNCO_18240 or BCPNCO_18245.
- H+ + NADPH + (2E)-Hexenoyl-[acp] -> NADP + Hexanoyl-ACP in the cytosol. Hexanoyl-[acyl-carrier protein]:oxoacyl- and enoyl-reducing and thioester-hydrolysing) (EC 2.3.1.86, 2.3.1.85), encoded by BCPNCO_18240 or BCPNCO_18250.
- H+ + Hexanoyl-ACP + Malonyl-acyl-carrierprotein- -> CO2 + 3-oxooctanoyl-acp + ACP in the cytosol. hexanoyl-[acyl-carrier protein]:malonyl-[acyl-carrier-protein] C-acyltransferase (decarboxylating) (EC 2.3.1.179, 2.3.1.41), encoded by BCPNCO_10345 or BCPNCO_18235 or BCPNCO_18240 or BCPNCO_18245 or BCPNCO_18260 or BCPNCO_19560.
- NADP + (R)-3-Hydroxyoctanoyl-[acyl-carrier protein] <-> H+ + NADPH + 3-oxooctanoyl-acp in the cytosol. (3R)-3-Hydroxyoctanoyl-[acyl-carrier-protein]:NADP+ oxidoreductase (EC 2.3.1.85, 2.3.1.86), encoded by BCPNCO_02035 or BCPNCO_13265 or BCPNCO_18240 or BCPNCO_18245.
- R-3-hydroxypalmitoyl-acyl-carrierprotein- <-> H2O + (2E)-Hexadecenoyl-[acp] in the cytosol. (3R)-3-Hydroxypalmitoyl-[acyl-carrier-protein] hydro-lyase (EC 2.3.1.85, 2.3.1.86), encoded by BCPNCO_18225 or BCPNCO_18240 or BCPNCO_18245.
- H+ + NADPH + (2E)-Hexadecenoyl-[acp] <-> NADP + Palmitoyl-ACP in the cytosol. trans hexadecenoyl-[acp] reductase (NADPH, B-specific) (EC 1.3.1.10, 1.3.1.104, 1.3.1.39), encoded by BCPNCO_18250.
- H+ + Malonyl-acyl-carrierprotein- + Palmitoyl-ACP -> CO2 + ACP + 3-Oxooctadecanoyl-[acyl-carrier protein] in the cytosol. 3-oxoacyl-[acyl-carrier-protein] synthase (n-C18:0) (EC 2.3.1.179, 2.3.1.41), encoded by BCPNCO_10345 or BCPNCO_18235 or BCPNCO_19560.
- H+ + NADPH + 3-Oxooctadecanoyl-[acyl-carrier protein] <-> NADP + R-3-Hydroxyoctadecanoyl-acyl-carrierprotein- in the cytosol. 3-oxoacyl-[acyl-carrier-protein] reductase (n-C18:0) (EC 1.1.1.100), encoded by BCPNCO_02035 or BCPNCO_13265.
- R-3-Hydroxyoctadecanoyl-acyl-carrierprotein- -> H2O + trans-octadec-2-enoyl-[acyl-carrier protein] in the cytosol. 3-hydroxyacyl-[acyl-carrier-protein] dehydratase (n-C18:0) (EC 4.2.1.59, 4.2.1.58, 4.2.1.60, 4.2.1.61), encoded by BCPNCO_18225.
- (R)-3-Hydroxyoctanoyl-[acyl-carrier protein] -> H2O + (2E)-Octenoyl-[acp] in the cytosol. (3R)-3-Hydroxybutanoyl-[acyl-carrier-protein] hydro-lyase (EC 2.3.1.85, 2.3.1.86), encoded by BCPNCO_18225 or BCPNCO_18240 or BCPNCO_18245.
- H+ + NADPH + (2E)-Octenoyl-[acp] -> NADP + Octanoyl-ACP in the cytosol. Octanoyl-[acyl-carrier protein]:malonyl-CoA C-acyltransferase(decarboxylating, oxoacyl- and enoyl-reducing and thioester-hydrolysing) (EC 2.3.1.86, 2.3.1.85), encoded by BCPNCO_18240 or BCPNCO_18250.
- H+ + Octanoyl-ACP + Malonyl-acyl-carrierprotein- -> CO2 + 3-oxodecanoyl-acp + ACP in the cytosol. Octanoyl-[acyl-carrier protein]:malonyl-[acyl-carrier-protein] C-acyltransferase (decarboxylating) (EC 2.3.1.179, 2.3.1.41), encoded by BCPNCO_10345 or BCPNCO_18235 or BCPNCO_18240 or BCPNCO_18245 or BCPNCO_18260 or BCPNCO_19560.
- H+ + NADPH + 3-oxodecanoyl-acp -> NADP + (R)-3-Hydroxydecanoyl-[acyl-carrier protein] in the cytosol. (3R)-3-Hydroxydecanoyl-[acyl-carrier-protein]:NADP+ oxidoreductase (EC 2.3.1.85, 2.3.1.86), encoded by BCPNCO_02035 or BCPNCO_13265 or BCPNCO_18240 or BCPNCO_18245.
- (R)-3-Hydroxydecanoyl-[acyl-carrier protein] <-> H2O + (2E)-Decenoyl-[acp] in the cytosol. (3R)-3-Hydroxybutanoyl-[acyl-carrier-protein] hydro-lyase (EC 2.3.1.85, 2.3.1.86), encoded by BCPNCO_18225 or BCPNCO_18240 or BCPNCO_18245.
- HMA <-> H2O + (2E)-Tetradecenoyl-[acp] in the cytosol. (3R)-3-Hydroxypalmitoyl-[acyl-carrier-protein] hydro-lyase (EC 2.3.1.85, 2.3.1.86), encoded by BCPNCO_18225 or BCPNCO_18240 or BCPNCO_18245.
- NADP + R-3-hydroxypalmitoyl-acyl-carrierprotein- <-> H+ + NADPH + 3-oxohexadecanoyl-acp in the cytosol. (3R)-3-Hydroxypalmitoyl-[acyl-carrier-protein]:NADP+ oxidoreductase (EC 2.3.1.85, 2.3.1.86), encoded by BCPNCO_02035 or BCPNCO_13265 or BCPNCO_18240 or BCPNCO_18245.
- NADP + D-3-Hydroxyhexanoyl-[acp] <-> H+ + NADPH + 3-Oxohexanoyl-[acp] in the cytosol. (3R)-3-Hydroxyhexanoyl-[acyl-carrier-protein]:NADP+ oxidoreductase (EC 2.3.1.85, 2.3.1.86), encoded by BCPNCO_02035 or BCPNCO_13265 or BCPNCO_18240 or BCPNCO_18245.
- NADP + (R)-3-Hydroxybutanoyl-[acyl-carrier protein] <-> H+ + NADPH + Acetoacetyl-ACP in the cytosol. (3R)-3-Hydroxybutanoyl-[acyl-carrier protein]:NADP+ oxidoreductase (EC 2.3.1.85, 2.3.1.86), encoded by BCPNCO_02035 or BCPNCO_13265 or BCPNCO_18240 or BCPNCO_18245.
- NADP + D-3-Hydroxydodecanoyl-[acp] <-> H+ + NADPH + 3-oxododecanoyl-acp in the cytosol. (3R)-3-Hydroxydodecanoyl-[acyl-carrier-protein]:NADP+ oxidoreductase (EC 2.3.1.85, 2.3.1.86), encoded by BCPNCO_02035 or BCPNCO_13265 or BCPNCO_18240 or BCPNCO_18245.
- NADP + HMA <-> H+ + NADPH + 3-oxotetradecanoyl-acp in the cytosol. (3R)-3-Hydroxytetradecanoyl-[acyl-carrier-protein]:NADP+ oxidoreductase (EC 2.3.1.85, 2.3.1.86), encoded by BCPNCO_02035 or BCPNCO_13265 or BCPNCO_18240 or BCPNCO_18245.
- H+ + Myristoyl-ACP + Malonyl-acyl-carrierprotein- -> CO2 + 3-oxohexadecanoyl-acp + ACP in the cytosol. Tetradecanoyl-[acyl-carrier protein]:malonyl-[acyl-carrier-protein] C-acyltransferase (decarboxylating) (EC 2.3.1.179, 2.3.1.41), encoded by BCPNCO_10345 or BCPNCO_18235 or BCPNCO_18240 or BCPNCO_18245 or BCPNCO_18260 or BCPNCO_19560.
- H+ + Butyryl-ACP + Malonyl-acyl-carrierprotein- -> CO2 + 3-Oxohexanoyl-[acp] + ACP in the cytosol. butyryl-[acyl-carrier protein]:malonyl-[acyl-carrier-protein] C-acyltransferase (decarboxylating) (EC 2.3.1.179, 2.3.1.41), encoded by BCPNCO_10345 or BCPNCO_18235 or BCPNCO_18240 or BCPNCO_18245 or BCPNCO_18260 or BCPNCO_19560.
- H+ + Decanoyl-ACP + Malonyl-acyl-carrierprotein- -> CO2 + 3-oxododecanoyl-acp + ACP in the cytosol. Decanoyl-[acyl-carrier protein]:malonyl-[acyl-carrier-protein] C-acyltransferase (decarboxylating) (EC 2.3.1.179, 2.3.1.41), encoded by BCPNCO_10345 or BCPNCO_18235 or BCPNCO_18240 or BCPNCO_18245 or BCPNCO_18260 or BCPNCO_19560.
- H+ + NADPH + (2E)-Dodecenoyl-[acp] -> NADP + Dodecanoyl-ACP in the cytosol. Dodecanoyl-[acyl-carrier protein]: malonyl-CoA C-acyltransferase(decarboxylating, oxoacyl- and enoyl-reducing and thioester-hydrolysing) (EC 2.3.1.86, 2.3.1.85), encoded by BCPNCO_18240 or BCPNCO_18250.
- H+ + Dodecanoyl-ACP + Malonyl-acyl-carrierprotein- -> CO2 + 3-oxotetradecanoyl-acp + ACP in the cytosol. dodecanoyl-[acyl-carrier-protein]:malonyl-[acyl-carrier-protein] C-acyltransferase (decarboxylating) (EC 2.3.1.179, 2.3.1.41), encoded by BCPNCO_10345 or BCPNCO_18235 or BCPNCO_18240 or BCPNCO_18245 or BCPNCO_18260 or BCPNCO_19560.
- H+ + NADPH + trans-2,3-Dehydroacyl-[acyl-carrier protein] -> NADP + Acyl-[acyl-carrier protein] in the cytosol. Acyl-[acyl-carrier protein]:NADP+ oxidoreductase (A-specific) (EC 1.3.1.10, 1.3.1.104, 1.3.1.39), encoded by BCPNCO_18250.
- R-3-hydroxypalmitoyl-acyl-carrierprotein- <-> H2O + 2-Hexadecenoyl-[acyl-carrier protein] in the cytosol. (3R)-3-Hydroxypalmitoyl-[acyl-carrier protein] hydro-lyase (EC 4.2.1.59, 4.2.1.58, 4.2.1.60, 4.2.1.61), encoded by BCPNCO_18225.
- H+ + Malonyl-acyl-carrierprotein- + cis-dec-3-enoyl-[acyl-carrier protein] -> CO2 + ACP + 3-oxo-cis-dodec-5-enoyl-[acyl-carrier protein] in the cytosol. 3-oxoacyl-[acyl-carrier-protein] synthase (n-C12:1) (EC 2.3.1.179, 2.3.1.41), encoded by BCPNCO_10345 or BCPNCO_18235 or BCPNCO_19560.
- H+ + NADPH + 3-oxo-cis-dodec-5-enoyl-[acyl-carrier protein] <-> NADP + (R)-3-hydroxy-cis-dodec-5-enoyl-[acyl-carrier protein] in the cytosol. 3-oxoacyl-[acyl-carrier-protein] reductase (n-C12:1) (EC 1.1.1.100), encoded by BCPNCO_02035 or BCPNCO_13265.
- (R)-3-hydroxy-cis-dodec-5-enoyl-[acyl-carrier protein] -> H2O + trans-3-cis-5-dodecenoyl-[acyl-carrier protein] in the cytosol. 3-hydroxyacyl-[acyl-carrier-protein] dehydratase (n-C12:1) (EC 4.2.1.59, 4.2.1.58, 4.2.1.60, 4.2.1.61), encoded by BCPNCO_18225.
- H+ + Malonyl-acyl-carrierprotein- + cis-dodec-5-enoyl-[acyl-carrier protein] -> CO2 + ACP + 3-oxo-cis-myristol-7-eoyl-[acyl-carrier protein] in the cytosol. 3-oxoacyl-[acyl-carrier-protein] synthase (n-C14:1) (EC 2.3.1.179, 2.3.1.41), encoded by BCPNCO_10345 or BCPNCO_18235 or BCPNCO_19560.
- H+ + NADPH + 3-oxo-cis-myristol-7-eoyl-[acyl-carrier protein] <-> NADP + (R)-3-hydroxy-cis-myristol-7-eoyl-[acyl-carrier protein] in the cytosol. 3-oxoacyl-[acyl-carrier-protein] reductase (n-C14:1) (EC 1.1.1.100), encoded by BCPNCO_02035 or BCPNCO_13265.
- (R)-3-hydroxy-cis-myristol-7-eoyl-[acyl-carrier protein] -> H2O + trans-3-cis-7-myristoleoyl-[acyl-carrier protein] in the cytosol. 3-hydroxyacyl-[acyl-carrier-protein] dehydratase (n-C14:1) (EC 4.2.1.59, 4.2.1.58, 4.2.1.60, 4.2.1.61), encoded by BCPNCO_18225.
- H+ + Malonyl-acyl-carrierprotein- + Tetradecenoyl-ACP -> CO2 + ACP + 3-oxo-cis-palm-9-eoyl-[acyl-carrier protein] in the cytosol. 3-oxoacyl-[acyl-carrier-protein] synthase (n-C16:1) (EC 2.3.1.179, 2.3.1.41), encoded by BCPNCO_10345 or BCPNCO_18235 or BCPNCO_19560.
- H+ + NADPH + 3-oxo-cis-palm-9-eoyl-[acyl-carrier protein] <-> NADP + (R)-3-hydroxy-cis-palm-9-eoyl-[acyl-carrier protein] in the cytosol. 3-oxoacyl-[acyl-carrier-protein] reductase (n-C16:1) (EC 1.1.1.100), encoded by BCPNCO_02035 or BCPNCO_13265.
- (R)-3-hydroxy-cis-palm-9-eoyl-[acyl-carrier protein] -> H2O + trans-3-cis-9-palmitoleoyl-[acyl-carrier protein] in the cytosol. 3-hydroxyacyl-[acyl-carrier-protein] dehydratase (n-C16:1) (EC 4.2.1.59, 4.2.1.58, 4.2.1.60, 4.2.1.61), encoded by BCPNCO_18225.
- H+ + Malonyl-acyl-carrierprotein- + Hexadecenoyl-ACP -> CO2 + ACP + 3-oxo-cis-vacc-11-enoyl-[acyl-carrier protein] in the cytosol. 3-oxoacyl-[acyl-carrier-protein] synthase (n-C18:1) (EC 2.3.1.179, 2.3.1.41), encoded by BCPNCO_10345 or BCPNCO_18235 or BCPNCO_19560.
- H+ + NADPH + 3-oxo-cis-vacc-11-enoyl-[acyl-carrier protein] <-> NADP + (R)-3-hydroxy-cis-vacc-11-enoyl-[acyl-carrier protein] in the cytosol. 3-oxoacyl-[acyl-carrier-protein] reductase (n-C18:1) (EC 1.1.1.100), encoded by BCPNCO_02035 or BCPNCO_13265.
- (R)-3-hydroxy-cis-vacc-11-enoyl-[acyl-carrier protein] -> H2O + trans-3-cis-11-vacceoyl-[acyl-carrier protein] in the cytosol. 3-hydroxyacyl-[acyl-carrier-protein] dehydratase (n-C18:1) (EC 4.2.1.59, 4.2.1.58, 4.2.1.60, 4.2.1.61), encoded by BCPNCO_18225.
- 12 H+ + 8 NADPH + 4 Malonyl-acyl-carrierprotein- + Iso-C6:0 ACP -> 4 H2O + 4 CO2 + 8 NADP + 4 ACP + Iso-C14:0 ACP in the cytosol. b-ketoacyl synthetase (Iso-C14:0) (EC 2.3.1.179, 2.3.1.41), encoded by BCPNCO_10345 or BCPNCO_18235 or BCPNCO_19560.
- 12 H+ + 8 NADPH + 4 Malonyl-acyl-carrierprotein- + Iso-C7:0 ACP -> 4 H2O + 4 CO2 + 8 NADP + 4 ACP + iso-C15:0 ACP in the cytosol. b-ketoacyl synthetase (Iso-C15:0) (EC 2.3.1.179, 2.3.1.41), encoded by BCPNCO_10345 or BCPNCO_18235 or BCPNCO_19560.
- 15 H+ + 10 NADPH + 5 Malonyl-acyl-carrierprotein- + Fatty Acid (n-C5:0 ACP) -> 5 H2O + 5 CO2 + 10 NADP + 5 ACP + pentadecanoyl-ACP (n-C15:0ACP) in the cytosol. b-ketoacyl synthetase (C15:0) (EC 2.3.1.179, 2.3.1.41), encoded by BCPNCO_10345 or BCPNCO_18235 or BCPNCO_19560.
- 15 H+ + 10 NADPH + 5 Malonyl-acyl-carrierprotein- + Iso-C6:0 ACP -> 5 H2O + 5 CO2 + 10 NADP + 5 ACP + Iso-C16:0 ACP in the cytosol. b-ketoacyl synthetase (Iso-C16:0) (EC 2.3.1.179, 2.3.1.41), encoded by BCPNCO_10345 or BCPNCO_18235 or BCPNCO_19560.
- 18 H+ + 12 NADPH + 6 Malonyl-acyl-carrierprotein- + Fatty Acid (n-C5:0 ACP) -> 6 H2O + 6 CO2 + 12 NADP + 6 ACP + heptadecanoyl-ACP (n-C17:0ACP) in the cytosol. b-ketoacyl synthetase (C17:0) (EC 2.3.1.179, 2.3.1.41), encoded by BCPNCO_10345 or BCPNCO_18235 or BCPNCO_19560.
- H+ + Malonyl-acyl-carrierprotein- -> CO2 + Acetyl-ACP in the cytosol. MALONYL-ACPDECARBOX-RXN (EC 2.3.1.179, 2.3.1.41), encoded by BCPNCO_10345 or BCPNCO_18235 or BCPNCO_19560.
- H+ + Malonyl-acyl-carrierprotein- + Acetyl-ACP -> CO2 + Acetoacetyl-ACP + ACP in the cytosol. Acyl-[acyl-carrier-protein]:malonyl-[acyl-carrier-protein] C-acyltransferase (decarboxylating) (EC 2.3.1.179, 2.3.1.41), encoded by BCPNCO_10345 or BCPNCO_18235 or BCPNCO_18240 or BCPNCO_18245 or BCPNCO_18260 or BCPNCO_19560.

Genes: BCPNCO_18225, BCPNCO_18240, BCPNCO_18245, BCPNCO_02035, BCPNCO_13265, BCPNCO_10345, BCPNCO_18235, BCPNCO_18260, BCPNCO_19560, BCPNCO_18250